# Biosynthesis of amino acids - Erythrobacter aureus
KEGG pathway err01230
Organism: Erythrobacter aureus (Prokaryotes > Bacteria > Alphaproteobacteria > Erythrobacter)
Genes are placed on KEGG's reference pathway by orthology. The organism may not use every step.
Only part of this genome's gene assignments is listed here.
Class: Pathway map

This map presents a modular architecture of the biosynthesis pathways of twenty amino acids, which may be viewed as consisting of the core part and its extensions. The core part is the KEGG module for conversion of three-carbon compounds from glyceraldehyde-3P to pyruvate, together with the pathways around serine and glycine. This KEGG module is the most conserved one in the KEGG MODULE database and is found in almost all the completely sequenced genomes. The extensions are the pathways containing the reaction modules RM001, RM033, RM032, and RM002 for biosynthesis of branched-chain amino acids (left) and basic amino acids (bottom), and the pathways for biosynthesis of histidine and aromatic amino acids (top right). It is interesting to note that the so-called essential amino acids that cannot be synthesized in human and other organisms generally appear in these extensions. Furthermore, the bottom extension of basic amino acids appears to be most divergent containing multiple pathways for lysine biosynthesis and multiple gene sets for arginine biosynthesis.

Valine/isoleucine biosynthesis, pyruvate => valine / 2-oxobutanoate => isoleucine (module M00019, complete in this genome):
1) Pyruvate => (S)-2-Acetolactate. (S)-2-Acetolactate + CO2 <=> 2 Pyruvate (R00226, EC 2.2.1.6). Catalysed by acetolactate synthase I/II/III large subunit: DVR09_07860, ilvB (DVR09_09225); acetolactate synthase I/III small subunit: DVR09_09215.
2) (S)-2-Acetolactate <=> 3-Hydroxy-3-methyl-2-oxobutanoic acid (R05071, EC 1.1.1.86). Catalysed by ketol-acid reductoisomerase: DVR09_09210.
3) 3-Hydroxy-3-methyl-2-oxobutanoic acid => (R)-2,3-Dihydroxy-3-methylbutanoate. (R)-2,3-Dihydroxy-3-methylbutanoate + NADP+ <=> 3-Hydroxy-3-methyl-2-oxobutanoic acid + NADPH + H+ (R04440, EC 1.1.1.86). Catalysed by ketol-acid reductoisomerase: DVR09_09210.
Alternative to steps 2-3: (S)-2-Acetolactate => (R)-2,3-Dihydroxy-3-methylbutanoate. (R)-2,3-Dihydroxy-3-methylbutanoate + NADP+ <=> (S)-2-Acetolactate + NADPH + H+ (R04439, EC 1.1.1.86). Catalysed by ketol-acid reductoisomerase: DVR09_09210.
4) (R)-2,3-Dihydroxy-3-methylbutanoate => 3-Methyl-2-oxobutanoic acid. (R)-2,3-Dihydroxy-3-methylbutanoate <=> 3-Methyl-2-oxobutanoic acid + H2O (R04441, EC 4.2.1.9). Catalysed by dihydroxy-acid dehydratase: DVR09_10505.
5) 3-Methyl-2-oxobutanoic acid <=> L-Valine. L-Valine + 2-Oxoglutarate <=> 3-Methyl-2-oxobutanoic acid + L-Glutamate (R01214, EC 2.6.1.42). Catalysed by branched-chain amino acid aminotransferase: DVR09_08210.
6) New starting compound: 2-Oxobutanoate => (S)-2-Aceto-2-hydroxybutanoate. Pyruvate + 2-Oxobutanoate <=> (S)-2-Aceto-2-hydroxybutanoate + CO2 (R08648, EC 2.2.1.6). Catalysed by acetolactate synthase I/II/III large subunit: DVR09_07860, ilvB; acetolactate synthase I/III small subunit: DVR09_09215.
7) (S)-2-Aceto-2-hydroxybutanoate <=> (R)-3-Hydroxy-3-methyl-2-oxopentanoate (R05069, EC 1.1.1.86). Catalysed by ketol-acid reductoisomerase: DVR09_09210.
8) (R)-3-Hydroxy-3-methyl-2-oxopentanoate => (R)-2,3-Dihydroxy-3-methylpentanoate. (R)-2,3-Dihydroxy-3-methylpentanoate + NADP+ <=> (R)-3-Hydroxy-3-methyl-2-oxopentanoate + NADPH + H+ (R05068, EC 1.1.1.86). Catalysed by ketol-acid reductoisomerase: DVR09_09210.
9) (R)-2,3-Dihydroxy-3-methylpentanoate => (S)-3-Methyl-2-oxopentanoic acid. (R)-2,3-Dihydroxy-3-methylpentanoate <=> (S)-3-Methyl-2-oxopentanoic acid + H2O (R05070, EC 4.2.1.9). Catalysed by dihydroxy-acid dehydratase: DVR09_10505.
10) (S)-3-Methyl-2-oxopentanoic acid <=> L-Isoleucine. L-Isoleucine + 2-Oxoglutarate <=> (S)-3-Methyl-2-oxopentanoic acid + L-Glutamate (R02199, EC 2.6.1.42). Catalysed by branched-chain amino acid aminotransferase: DVR09_08210.

Histidine biosynthesis, PRPP => histidine (module M00026, complete in this genome):
1) 5-Phospho-alpha-D-ribose 1-diphosphate => 1-(5-Phospho-D-ribosyl)-ATP. 1-(5-Phospho-D-ribosyl)-ATP + Diphosphate <=> ATP + 5-Phospho-alpha-D-ribose 1-diphosphate (R01071, EC 2.4.2.17). Catalysed by ATP phosphoribosyltransferase: DVR09_07000; ATP phosphoribosyltransferase regulatory subunit: DVR09_06430.
2) 1-(5-Phospho-D-ribosyl)-ATP => Phosphoribosyl-AMP. 1-(5-Phospho-D-ribosyl)-ATP + H2O <=> Phosphoribosyl-AMP + Diphosphate (R04035, EC 3.6.1.31). Catalysed by phosphoribosyl-ATP pyrophosphohydrolase: DVR09_00165.
3) Phosphoribosyl-AMP => 5-(5-Phospho-D-ribosylaminoformimino)-1-(5-phosphoribosyl)-imidazole-4-carboxamide. Phosphoribosyl-AMP + H2O <=> 5-(5-Phospho-D-ribosylaminoformimino)-1-(5-phosphoribosyl)-imidazole-4-carboxamide (R04037, EC 3.5.4.19). Catalysed by phosphoribosyl-AMP cyclohydrolase: DVR09_09600.
4) 5-(5-Phospho-D-ribosylaminoformimino)-1-(5-phosphoribosyl)-imidazole-4-carboxamide <=> N-(5'-Phospho-D-1'-ribulosylformimino)-5-amino-1-(5''-phospho-D-ribosyl)-4-imidazolecarboxamide (R04640, EC 5.3.1.16). Catalysed by phosphoribosylformimino-5-aminoimidazole carboxamide ribotide isomerase: hisA (DVR09_00175).
5) N-(5'-Phospho-D-1'-ribulosylformimino)-5-amino-1-(5''-phospho-D-ribosyl)-4-imidazolecarboxamide => D-erythro-1-(Imidazol-4-yl)glycerol 3-phosphate. N-(5'-Phospho-D-1'-ribulosylformimino)-5-amino-1-(5''-phospho-D-ribosyl)-4-imidazolecarboxamide + L-Glutamine <=> D-erythro-1-(Imidazol-4-yl)glycerol 3-phosphate + 1-(5'-Phosphoribosyl)-5-amino-4-imidazolecarboxamide + L-Glutamate (R04558, EC 4.3.2.10). Catalysed by imidazole glycerol-phosphate synthase subunit HisF: DVR09_00170; imidazole glycerol-phosphate synthase subunit HisH: DVR09_00180, hisH (DVR09_11375).
6) D-erythro-1-(Imidazol-4-yl)glycerol 3-phosphate => 3-(Imidazol-4-yl)-2-oxopropyl phosphate. D-erythro-1-(Imidazol-4-yl)glycerol 3-phosphate <=> 3-(Imidazol-4-yl)-2-oxopropyl phosphate + H2O (R03457, EC 4.2.1.19). Catalysed by imidazoleglycerol-phosphate dehydratase: DVR09_00185.
7) 3-(Imidazol-4-yl)-2-oxopropyl phosphate => L-Histidinol phosphate. L-Histidinol phosphate + 2-Oxoglutarate <=> 3-(Imidazol-4-yl)-2-oxopropyl phosphate + L-Glutamate (R03243, EC 2.6.1.9). Catalysed by histidinol-phosphate aminotransferase: DVR09_04035.
8) L-Histidinol phosphate => L-Histidinol. L-Histidinol phosphate + H2O <=> L-Histidinol + Orthophosphate (R03013, EC 3.1.3.15). Catalysed by histidinol-phosphatase: hisN (DVR09_03295).
9) L-Histidinol => L-Histidinal. L-Histidinol + NAD+ <=> L-Histidinal + NADH + H+ (R03012, EC 1.1.1.23). Catalysed by histidinol dehydrogenase: hisD (DVR09_06995).
10) L-Histidinal => L-Histidine. L-Histidinal + H2O + NAD+ <=> L-Histidine + NADH + H+ (R01163, EC 1.1.1.23). Catalysed by histidinol dehydrogenase: hisD.

Shikimate pathway, phosphoenolpyruvate + erythrose-4P => chorismate (module M00022, complete in this genome):
1) Phosphoenolpyruvate + D-Erythrose 4-phosphate => 2-Dehydro-3-deoxy-D-arabino-heptonate 7-phosphate. Phosphoenolpyruvate + D-Erythrose 4-phosphate + H2O <=> 2-Dehydro-3-deoxy-D-arabino-heptonate 7-phosphate + Orthophosphate (R01826, EC 2.5.1.54). Catalysed by 3-deoxy-7-phosphoheptulonate synthase: DVR09_12265.
2) 2-Dehydro-3-deoxy-D-arabino-heptonate 7-phosphate => 3-Dehydroquinate. 2-Dehydro-3-deoxy-D-arabino-heptonate 7-phosphate <=> 3-Dehydroquinate + Orthophosphate (R03083, EC 4.2.3.4). Catalysed by 3-dehydroquinate synthase: DVR09_08290.
3) 3-Dehydroquinate => 3-Dehydroshikimate. 3-Dehydroquinate <=> 3-Dehydroshikimate + H2O (R03084, EC 4.2.1.10). Catalysed by 3-dehydroquinate dehydratase II: DVR09_07480.
4) 3-Dehydroshikimate => Shikimate. Shikimate + NADP+ <=> 3-Dehydroshikimate + NADPH + H+ (R02413, EC 1.1.1.25). Catalysed by shikimate dehydrogenase: aroE (DVR09_02680).
5) Shikimate => Shikimate 3-phosphate. ATP + Shikimate <=> ADP + Shikimate 3-phosphate (R02412, EC 2.7.1.71). Catalysed by shikimate kinase: DVR09_08295.
6) Shikimate 3-phosphate => 5-O-(1-Carboxyvinyl)-3-phosphoshikimate. Phosphoenolpyruvate + Shikimate 3-phosphate <=> Orthophosphate + 5-O-(1-Carboxyvinyl)-3-phosphoshikimate (R03460, EC 2.5.1.19). Catalysed by 3-phosphoshikimate 1-carboxyvinyltransferase: aroA (DVR09_11070).
7) 5-O-(1-Carboxyvinyl)-3-phosphoshikimate => Chorismate. 5-O-(1-Carboxyvinyl)-3-phosphoshikimate <=> Chorismate + Orthophosphate (R01714, EC 4.2.3.5). Catalysed by chorismate synthase: DVR09_04190.

Glycolysis, core module involving three-carbon compounds (module M00002, complete in this genome):
1) Glycerone phosphate <=> D-Glyceraldehyde 3-phosphate. D-Glyceraldehyde 3-phosphate <=> Glycerone phosphate (R01015, EC 5.3.1.1). Catalysed by triosephosphate isomerase (TIM): DVR09_10120.
2) D-Glyceraldehyde 3-phosphate <=> 3-Phospho-D-glyceroyl phosphate. D-Glyceraldehyde 3-phosphate + Orthophosphate + NAD+ <=> 3-Phospho-D-glyceroyl phosphate + NADH + H+ (R01061, EC 1.2.1.12). Catalysed by glyceraldehyde 3-phosphate dehydrogenase (phosphorylating): gap (DVR09_08905).
3) 3-Phospho-D-glyceroyl phosphate <=> 3-Phospho-D-glycerate. ATP + 3-Phospho-D-glycerate <=> ADP + 3-Phospho-D-glyceroyl phosphate (R01512, EC 2.7.2.3). Catalysed by phosphoglycerate kinase: DVR09_08910.
4) 3-Phospho-D-glycerate <=> 2-Phospho-D-glycerate. 2-Phospho-D-glycerate <=> 3-Phospho-D-glycerate (R01518, EC 5.4.2.11). Catalysed by 2,3-bisphosphoglycerate-dependent phosphoglycerate mutase: DVR09_03125.
5) 2-Phospho-D-glycerate <=> Phosphoenolpyruvate. 2-Phospho-D-glycerate <=> Phosphoenolpyruvate + H2O (R00658, EC 4.2.1.11). Catalysed by enolase 1/2/3: DVR09_09465.
6) Phosphoenolpyruvate => Pyruvate. ATP + Pyruvate <=> ADP + Phosphoenolpyruvate (R00200, EC 2.7.1.40). Catalysed by pyruvate kinase: pyk (DVR09_00820).

Threonine biosynthesis, aspartate => homoserine => threonine (module M00018, complete in this genome):
1) L-Aspartate => 4-Phospho-L-aspartate. ATP + L-Aspartate <=> ADP + 4-Phospho-L-aspartate (R00480, EC 2.7.2.4). Catalysed by aspartate kinase: DVR09_00765.
2) 4-Phospho-L-aspartate => L-Aspartate 4-semialdehyde. L-Aspartate 4-semialdehyde + Orthophosphate + NADP+ <=> 4-Phospho-L-aspartate + NADPH + H+ (R02291, EC 1.2.1.11). Catalysed by aspartate-semialdehyde dehydrogenase: DVR09_11015.
3) L-Aspartate 4-semialdehyde => L-Homoserine. L-Homoserine + NAD+ <=> L-Aspartate 4-semialdehyde + NADH + H+ (R01773, EC 1.1.1.3). Catalysed by homoserine dehydrogenase: DVR09_03275. Alternatively: L-Homoserine + NADP+ <=> L-Aspartate 4-semialdehyde + NADPH + H+ (R01775, EC 1.1.1.3). Catalysed by homoserine dehydrogenase: DVR09_03275.
4) L-Homoserine => O-Phospho-L-homoserine. ATP + L-Homoserine <=> ADP + O-Phospho-L-homoserine (R01771, EC 2.7.1.39). Catalysed by homoserine kinase type II: thrB (DVR09_06105).
5) O-Phospho-L-homoserine => L-Threonine. O-Phospho-L-homoserine + H2O <=> L-Threonine + Orthophosphate (R01466, EC 4.2.3.1). Catalysed by threonine synthase: DVR09_07160.

Ornithine biosynthesis, glutamate => ornithine (module M00028, complete in this genome):
1) L-Glutamate => N-Acetyl-L-glutamate. Acetyl-CoA + L-Glutamate <=> CoA + N-Acetyl-L-glutamate (R00259, EC 2.3.1.1). Catalysed by glutamate N-acetyltransferase / amino-acid N-acetyltransferase: DVR09_08730.
2) N-Acetyl-L-glutamate => N-Acetyl-L-glutamate 5-phosphate. ATP + N-Acetyl-L-glutamate <=> ADP + N-Acetyl-L-glutamate 5-phosphate (R02649, EC 2.7.2.8). Catalysed by acetylglutamate kinase: argB (DVR09_01235).
3) N-Acetyl-L-glutamate 5-phosphate => N-Acetyl-L-glutamate 5-semialdehyde. N-Acetyl-L-glutamate 5-semialdehyde + Orthophosphate + NADP+ <=> N-Acetyl-L-glutamate 5-phosphate + NADPH + H+ (R03443, EC 1.2.1.38). Catalysed by N-acetyl-gamma-glutamyl-phosphate reductase: argC (DVR09_06210).
4) N-Acetyl-L-glutamate 5-semialdehyde => N-Acetylornithine. N-Acetylornithine + 2-Oxoglutarate <=> N-Acetyl-L-glutamate 5-semialdehyde + L-Glutamate (R02283, EC 2.6.1.11). Catalysed by acetylornithine/N-succinyldiaminopimelate aminotransferase: DVR09_03410.
5) N-Acetylornithine => L-Ornithine. N-Acetylornithine + L-Glutamate <=> L-Ornithine + N-Acetyl-L-glutamate (R02282, EC 2.3.1.35). Catalysed by glutamate N-acetyltransferase / amino-acid N-acetyltransferase: DVR09_08730.

Pentose phosphate pathway, non-oxidative phase, fructose-6P => ribose-5P (module M00007, complete in this genome):
1) D-Fructose 6-phosphate + D-Glyceraldehyde 3-phosphate <=> D-Erythrose 4-phosphate + D-Xylulose 5-phosphate (R01067, EC 2.2.1.1). Catalysed by transketolase: tkt (DVR09_08900).
2) D-Erythrose 4-phosphate + D-Fructose 6-phosphate <=> Sedoheptulose 7-phosphate + D-Glyceraldehyde 3-phosphate. Sedoheptulose 7-phosphate + D-Glyceraldehyde 3-phosphate <=> D-Erythrose 4-phosphate + D-Fructose 6-phosphate (R08575, EC 2.2.1.2). Catalysed by transaldolase: fsa (DVR09_12520).
3) Sedoheptulose 7-phosphate + D-Glyceraldehyde 3-phosphate <=> D-Ribose 5-phosphate + D-Xylulose 5-phosphate (R01641, EC 2.2.1.1). Catalysed by transketolase: tkt.
4) D-Xylulose 5-phosphate <=> D-Ribulose 5-phosphate. D-Ribulose 5-phosphate <=> D-Xylulose 5-phosphate (R01529, EC 5.1.3.1). Catalysed by ribulose-phosphate 3-epimerase: DVR09_02045.
5) D-Ribulose 5-phosphate <=> D-Ribose 5-phosphate. D-Ribose 5-phosphate <=> D-Ribulose 5-phosphate (R01056, EC 5.3.1.6). Catalysed by ribose 5-phosphate isomerase B: DVR09_09375.

Serine biosynthesis, glycerate-3P => serine (module M00020, complete in this genome):
1) 3-Phospho-D-glycerate <=> 3-Phosphonooxypyruvate. 3-Phospho-D-glycerate + NAD+ <=> 3-Phosphonooxypyruvate + NADH + H+ (R01513, EC 1.1.1.95). Catalysed by D-3-phosphoglycerate dehydrogenase / 2-oxoglutarate reductase: DVR09_06425.
2) 3-Phosphonooxypyruvate <=> O-Phospho-L-serine. O-Phospho-L-serine + 2-Oxoglutarate <=> 3-Phosphonooxypyruvate + L-Glutamate (R04173, EC 2.6.1.52). Catalysed by phosphoserine aminotransferase: DVR09_06420.
3) O-Phospho-L-serine => L-Serine. O-Phospho-L-serine + H2O <=> L-Serine + Orthophosphate (R00582, EC 3.1.3.3). Catalysed by phosphoserine phosphatase: serB (DVR09_09235).

Phenylalanine biosynthesis, chorismate => phenylpyruvate => phenylalanine (module M00024, complete in this genome):
1) Chorismate <=> Prephenate (R01715, EC 5.4.99.5). Catalysed by chorismate mutase: DVR09_07570.
2) Prephenate => Phenylpyruvate. Prephenate <=> Phenylpyruvate + H2O + CO2 (R01373, EC 4.2.1.51). Catalysed by prephenate dehydratase: DVR09_04325.
3) Phenylpyruvate => L-Phenylalanine. L-Phenylalanine + 2-Oxoglutarate <=> Phenylpyruvate + L-Glutamate (R00694, EC 2.6.1.57, 2.6.1.9). Catalysed by histidinol-phosphate aminotransferase: DVR09_04035; aromatic-amino-acid transaminase: DVR09_13940.

Tyrosine biosynthesis, chorismate => arogenate => tyrosine (module M00040, complete in this genome):
1) Chorismate => Prephenate. Reaction R01715 (DVR09_07570), as in step 1 of module M00024.
2) Prephenate => L-Arogenate. Oxaloacetate + L-Arogenate <=> L-Aspartate + Prephenate (R01731, EC 2.6.1.57). Catalysed by aromatic-amino-acid transaminase: DVR09_13940.
3) L-Arogenate => L-Tyrosine. L-Arogenate + NAD+ <=> L-Tyrosine + CO2 + NADH + H+ (R00732, EC 1.3.1.43). Catalysed by cyclohexadieny/prephenate dehydrogenase: DVR09_04030.

Citrate cycle, first carbon oxidation, oxaloacetate => 2-oxoglutarate (module M00010, complete in this genome):
1) Oxaloacetate + Acetyl-CoA => Citrate. Citrate + CoA <=> Acetyl-CoA + H2O + Oxaloacetate (R00351, EC 2.3.3.1). Catalysed by citrate synthase: DVR09_10175.
2) Citrate => Isocitrate. Citrate <=> cis-Aconitate + H2O (R01325, EC 4.2.1.3). Catalysed by aconitate hydratase A / 2-methylisocitrate dehydratase: acnA (DVR09_04230). Then: Isocitrate <=> cis-Aconitate + H2O (R01900, EC 4.2.1.3). Catalysed by aconitate hydratase A / 2-methylisocitrate dehydratase: acnA. Alternatively: Citrate <=> Isocitrate (R01324, EC 4.2.1.3). Catalysed by aconitate hydratase A / 2-methylisocitrate dehydratase: acnA.
3) Isocitrate => 2-Oxoglutarate. Isocitrate + NADP+ <=> Oxalosuccinate + NADPH + H+ (R01899, EC 1.1.1.42). Catalysed by isocitrate dehydrogenase: DVR09_11420. Then: Oxalosuccinate <=> 2-Oxoglutarate + CO2 (R00268, EC 1.1.1.42). Catalysed by isocitrate dehydrogenase: DVR09_11420. Alternatively: Isocitrate + NADP+ <=> 2-Oxoglutarate + CO2 + NADPH + H+ (R00267, EC 1.1.1.42). Catalysed by isocitrate dehydrogenase: DVR09_11420.

Proline biosynthesis, glutamate => proline (module M00015, complete in this genome):
1) L-Glutamate => L-Glutamyl 5-phosphate. ATP + L-Glutamate <=> ADP + L-Glutamyl 5-phosphate (R00239, EC 2.7.2.11). Catalysed by glutamate 5-kinase: proB (DVR09_10815), DVR09_13035.
2) L-Glutamyl 5-phosphate => L-Glutamate 5-semialdehyde. L-Glutamate 5-semialdehyde + Orthophosphate + NADP+ <=> L-Glutamyl 5-phosphate + NADPH + H+ (R03313, EC 1.2.1.41). Catalysed by glutamate-5-semialdehyde dehydrogenase: DVR09_10825.
3) L-Glutamate 5-semialdehyde => (S)-1-Pyrroline-5-carboxylate. L-Glutamate 5-semialdehyde <=> (S)-1-Pyrroline-5-carboxylate + H2O (R03314). Non-enzymatic.
4) (S)-1-Pyrroline-5-carboxylate => L-Proline. L-Proline + NADP+ <=> (S)-1-Pyrroline-5-carboxylate + NADPH + H+ (R01251, EC 1.5.1.2). Catalysed by pyrroline-5-carboxylate reductase: DVR09_10820.

Arginine biosynthesis, ornithine => arginine (module M00844, complete in this genome):
1) Carbamoyl phosphate + L-Ornithine => L-Citrulline. Carbamoyl phosphate + L-Ornithine <=> Orthophosphate + L-Citrulline (R01398, EC 2.1.3.3). Catalysed by ornithine carbamoyltransferase: argF (DVR09_03415).
2) L-Citrulline + L-Aspartate => N-(L-Arginino)succinate. ATP + L-Citrulline + L-Aspartate <=> AMP + Diphosphate + N-(L-Arginino)succinate (R01954, EC 6.3.4.5). Catalysed by argininosuccinate synthase: DVR09_11570.
3) N-(L-Arginino)succinate => L-Arginine + Fumarate. N-(L-Arginino)succinate <=> Fumarate + L-Arginine (R01086, EC 4.3.2.1). Catalysed by argininosuccinate lyase: argH (DVR09_06500).

Cysteine biosynthesis, serine => cysteine (module M00021, complete in this genome):
1) L-Serine => O-Acetyl-L-serine. L-Serine + Acetyl-CoA <=> O-Acetyl-L-serine + CoA (R00586, EC 2.3.1.30). Catalysed by serine O-acetyltransferase: DVR09_12650.
2) O-Acetyl-L-serine + Hydrogen sulfide => L-Cysteine. O-Acetyl-L-serine + Hydrogen sulfide <=> L-Cysteine + Acetate (R00897, EC 2.5.1.47). Catalysed by cysteine synthase: DVR09_06270.

Lysine biosynthesis, succinyl-DAP pathway, aspartate => lysine (module M00016, partly present):
1) L-Aspartate => 4-Phospho-L-aspartate. Reaction R00480 (DVR09_00765), as in step 1 of module M00018.
2) 4-Phospho-L-aspartate => L-Aspartate 4-semialdehyde. Reaction R02291 (DVR09_11015), as in step 2 of module M00018.
3) L-Aspartate 4-semialdehyde => (2S,4S)-4-Hydroxy-2,3,4,5-tetrahydrodipicolinate. L-Aspartate 4-semialdehyde + Pyruvate <=> (2S,4S)-4-Hydroxy-2,3,4,5-tetrahydrodipicolinate + H2O (R10147, EC 4.3.3.7). Catalysed by 4-hydroxy-tetrahydrodipicolinate synthase: DVR09_11485.
4) (2S,4S)-4-Hydroxy-2,3,4,5-tetrahydrodipicolinate => 2,3,4,5-Tetrahydrodipicolinate. Reaction R04198 or R04199.
5) 2,3,4,5-Tetrahydrodipicolinate => N-Succinyl-2-L-amino-6-oxoheptanedioate. Succinyl-CoA + 2,3,4,5-Tetrahydrodipicolinate + H2O <=> CoA + N-Succinyl-2-L-amino-6-oxoheptanedioate (R04365, EC 2.3.1.117). Catalysed by 2,3,4,5-tetrahydropyridine-2,6-dicarboxylate N-succinyltransferase: dapD (DVR09_00250).
6) N-Succinyl-2-L-amino-6-oxoheptanedioate => N-Succinyl-LL-2,6-diaminoheptanedioate. N-Succinyl-LL-2,6-diaminoheptanedioate + 2-Oxoglutarate <=> N-Succinyl-2-L-amino-6-oxoheptanedioate + L-Glutamate (R04475, EC 2.6.1.17). Catalysed by acetylornithine/N-succinyldiaminopimelate aminotransferase: DVR09_03410.
7) N-Succinyl-LL-2,6-diaminoheptanedioate => LL-2,6-Diaminoheptanedioate. N-Succinyl-LL-2,6-diaminoheptanedioate + H2O <=> Succinate + LL-2,6-Diaminoheptanedioate (R02734, EC 3.5.1.18). Catalysed by succinyl-diaminopimelate desuccinylase: DVR09_00060.
8) LL-2,6-Diaminoheptanedioate <=> meso-2,6-Diaminoheptanedioate (R02735, EC 5.1.1.7). Catalysed by diaminopimelate epimerase: DVR09_07845.
9) meso-2,6-Diaminoheptanedioate => L-Lysine. meso-2,6-Diaminoheptanedioate <=> L-Lysine + CO2 (R00451, EC 4.1.1.20). Catalysed by diaminopimelate decarboxylase: lysA (DVR09_06490), DVR09_10460.

Methionine biosynthesis, aspartate => homoserine => methionine (module M00017, partly present):
1) L-Aspartate => 4-Phospho-L-aspartate. Reaction R00480 (DVR09_00765), as in step 1 of module M00018.
2) 4-Phospho-L-aspartate => L-Aspartate 4-semialdehyde. Reaction R02291 (DVR09_11015), as in step 2 of module M00018.
3) L-Aspartate 4-semialdehyde => L-Homoserine. Reaction R01773 (DVR09_03275), as in step 3 of module M00018. Alternatively: Reaction R01775 (DVR09_03275), as in step 3 of module M00018.
4) L-Homoserine => O-Succinyl-L-homoserine. Succinyl-CoA + L-Homoserine <=> CoA + O-Succinyl-L-homoserine (R01777, EC 2.3.1.46). Catalysed by homoserine O-acetyltransferase/O-succinyltransferase: DVR09_04040.
5) O-Succinyl-L-homoserine => L-Cystathionine. Reaction R03260.
6) From the product of step 3: L-Homoserine => O-Phospho-L-homoserine. Reaction R01771 (thrB), as in step 4 of module M00018.
7) O-Phospho-L-homoserine => L-Cystathionine. Reaction R13363.
8) L-Cystathionine => L-Homocysteine. L-Cystathionine + H2O <=> L-Homocysteine + Ammonia + Pyruvate (R01286, EC 4.4.1.13). Catalysed by cysteine-S-conjugate beta-lyase: metC (DVR09_13080).
9) L-Homocysteine => L-Methionine. 5-Methyltetrahydrofolate + L-Homocysteine <=> Tetrahydrofolate + L-Methionine (R00946, EC 2.1.1.13). Catalysed by 5-methyltetrahydrofolate--homocysteine methyltransferase: DVR09_04710, metH (DVR09_04720).

Tryptophan biosynthesis, chorismate => tryptophan (module M00023, partly present):
1) Chorismate => Anthranilate. Chorismate + Ammonia <=> Anthranilate + Pyruvate + H2O (R00985, EC 4.1.3.27). Catalysed by anthranilate synthase component I: trpE (DVR09_10130); anthranilate synthase component II: DVR09_10145. Alternatively: Chorismate + L-Glutamine <=> Anthranilate + Pyruvate + L-Glutamate (R00986, EC 4.1.3.27). Catalysed by anthranilate synthase component I: trpE; anthranilate synthase component II: DVR09_10145.
2) Anthranilate => N-(5-Phospho-D-ribosyl)anthranilate. N-(5-Phospho-D-ribosyl)anthranilate + Diphosphate <=> Anthranilate + 5-Phospho-alpha-D-ribose 1-diphosphate (R01073, EC 2.4.2.18). Catalysed by anthranilate phosphoribosyltransferase: trpD (DVR09_10150).
3) N-(5-Phospho-D-ribosyl)anthranilate <=> 1-(2-Carboxyphenylamino)-1-deoxy-D-ribulose 5-phosphate (R03509, EC 5.3.1.24). Catalysed by phosphoribosylanthranilate isomerase: DVR09_11170.
4) 1-(2-Carboxyphenylamino)-1-deoxy-D-ribulose 5-phosphate => Indoleglycerol phosphate. 1-(2-Carboxyphenylamino)-1-deoxy-D-ribulose 5-phosphate <=> Indoleglycerol phosphate + CO2 + H2O (R03508, EC 4.1.1.48). Catalysed by indole-3-glycerol phosphate synthase: DVR09_10155.
5) Indoleglycerol phosphate => L-Tryptophan. L-Serine + Indoleglycerol phosphate <=> L-Tryptophan + D-Glyceraldehyde 3-phosphate + H2O (R02722, EC 4.2.1.20). Catalysed by tryptophan synthase alpha chain: DVR09_11180.

Tyrosine biosynthesis, chorismate => HPP => tyrosine (module M00025, partly present):
1) Chorismate => Prephenate. Reaction R01715 (DVR09_07570), as in step 1 of module M00024.
2) Prephenate => 3-(4-Hydroxyphenyl)pyruvate. Prephenate + NAD+ <=> 3-(4-Hydroxyphenyl)pyruvate + CO2 + NADH + H+ (R01728, EC 1.3.1.12). Catalysed by cyclohexadieny/prephenate dehydrogenase: DVR09_04030.
3) 3-(4-Hydroxyphenyl)pyruvate => L-Tyrosine. L-Tyrosine + 2-Oxoglutarate <=> 3-(4-Hydroxyphenyl)pyruvate + L-Glutamate (R00734, EC 2.6.1.57, 2.6.1.9). Catalysed by histidinol-phosphate aminotransferase: DVR09_04035; aromatic-amino-acid transaminase: DVR09_13940.

Isoleucine biosynthesis, pyruvate => 2-oxobutanoate (module M00535, partly present):
1) Pyruvate => (R)-2-Methylmalate. Reaction R07399.
2) (R)-2-Methylmalate => 2-Methylmaleate. (R)-2-Methylmalate <=> 2-Methylmaleate + H2O (R03896, EC 4.2.1.35). Catalysed by 3-isopropylmalate/(R)-2-methylmalate dehydratase large subunit: leuC (DVR09_13325); 3-isopropylmalate/(R)-2-methylmalate dehydratase small subunit: leuD (DVR09_13340).
3) 2-Methylmaleate => D-erythro-3-Methylmalate. 2-Methylmaleate + H2O <=> D-erythro-3-Methylmalate (R03898, EC 4.2.1.35). Catalysed by 3-isopropylmalate/(R)-2-methylmalate dehydratase large subunit: leuC; 3-isopropylmalate/(R)-2-methylmalate dehydratase small subunit: leuD.
4) D-erythro-3-Methylmalate => 2-Oxobutanoate. 2-Oxobutanoate + CO2 + NADH + H+ <=> D-erythro-3-Methylmalate + NAD+ (R00994, EC 1.1.1.85). Catalysed by 3-isopropylmalate dehydrogenase: leuB (DVR09_12025).

Further reactions:
L-Threonine => 2-Oxobutanoate. L-Threonine <=> 2-Oxobutanoate + Ammonia (R00996, EC 4.3.1.19). Catalysed by threonine dehydratase: DVR09_06165, DVR09_12210.
L-Methionine => S-Adenosyl-L-methionine. Orthophosphate + Diphosphate + S-Adenosyl-L-methionine <=> ATP + L-Methionine + H2O (R00177, EC 2.5.1.6). Catalysed by S-adenosylmethionine synthetase: DVR09_00975.
D-Fructose 6-phosphate <=> D-Fructose 1,6-bisphosphate. ATP + D-Fructose 6-phosphate <=> ADP + D-Fructose 1,6-bisphosphate (R00756, EC 2.7.1.11). Catalysed by 6-phosphofructokinase 2: DVR09_03895.
D-Fructose 1,6-bisphosphate <=> D-Glyceraldehyde 3-phosphate. D-Fructose 1,6-bisphosphate <=> Glycerone phosphate + D-Glyceraldehyde 3-phosphate (R01068, EC 4.1.2.13). Catalysed by fructose-bisphosphate aldolase, class I: DVR09_08925.
L-Arogenate => L-Phenylalanine. L-Arogenate <=> L-Phenylalanine + H2O + CO2 (R00691, EC 4.2.1.51). Catalysed by prephenate dehydratase: DVR09_04325.
D-Ribose 5-phosphate => 5-Phospho-alpha-D-ribose 1-diphosphate. ATP + D-Ribose 5-phosphate <=> AMP + 5-Phospho-alpha-D-ribose 1-diphosphate (R01049, EC 2.7.6.1). Catalysed by ribose-phosphate pyrophosphokinase: DVR09_03290.
Pyruvate => Oxaloacetate. ATP + Pyruvate + HCO3- <=> ADP + Orthophosphate + Oxaloacetate (R00344, EC 6.4.1.1). Catalysed by pyruvate carboxylase subunit A: DVR09_01150.
3-Methyl-2-oxobutanoic acid => alpha-Isopropylmalate. alpha-Isopropylmalate + CoA <=> Acetyl-CoA + 3-Methyl-2-oxobutanoic acid + H2O (R01213, EC 2.3.3.13). Catalysed by 2-isopropylmalate synthase: leuA (DVR09_09180).
alpha-Isopropylmalate => (2R,3S)-3-Isopropylmalate. (2R,3S)-3-Isopropylmalate <=> alpha-Isopropylmalate (R10170, EC 4.2.1.33). Catalysed by 3-isopropylmalate/(R)-2-methylmalate dehydratase large subunit: leuC; 3-isopropylmalate/(R)-2-methylmalate dehydratase small subunit: leuD.
(2R,3S)-3-Isopropylmalate => 4-Methyl-2-oxopentanoate. (2R,3S)-3-Isopropylmalate + NAD+ <=> 4-Methyl-2-oxopentanoate + CO2 + NADH + H+ (R10052, EC 1.1.1.85). Catalysed by 3-isopropylmalate dehydrogenase: leuB.
L-Aspartate => L-Asparagine. ATP + L-Aspartate + L-Glutamine + H2O <=> AMP + Diphosphate + L-Asparagine + L-Glutamate (R00578, EC 6.3.5.4). Catalysed by asparagine synthase (glutamine-hydrolysing): DVR09_10410.
L-Glutamate => L-Glutamine. ATP + L-Glutamate + Ammonia <=> ADP + Orthophosphate + L-Glutamine (R00253, EC 6.3.1.2). Catalysed by glutamine synthetase: glnA (DVR09_06200).
L-Glutamine => L-Glutamate. 2 L-Glutamate + NADP+ <=> L-Glutamine + 2-Oxoglutarate + NADPH + H+ (R00114, EC 1.4.1.13). Catalysed by glutamate synthase (NADPH) large chain: DVR09_01735; glutamate synthase (NADPH) small chain: DVR09_01740.
L-Threonine <=> Glycine. L-Threonine <=> Glycine + Acetaldehyde (R00751, EC 4.1.2.48). Catalysed by threonine aldolase: DVR09_03155.
Glycine <=> L-Serine. 5,10-Methylenetetrahydrofolate + Glycine + H2O <=> Tetrahydrofolate + L-Serine (R00945, EC 2.1.2.1). Catalysed by glycine hydroxymethyltransferase: DVR09_09370.
L-Serine => Pyruvate. L-Serine <=> Pyruvate + Ammonia (R00220, EC 4.3.1.17, 4.3.1.19). Catalysed by L-serine dehydratase: DVR09_01380; threonine dehydratase: DVR09_06165, DVR09_12210.
(S)-1-Pyrroline-5-carboxylate => L-Proline. L-Proline + NAD+ <=> (S)-1-Pyrroline-5-carboxylate + NADH + H+ (R01248, EC 1.5.1.2). Catalysed by pyrroline-5-carboxylate reductase: DVR09_10820.
O-Phospho-L-serine => L-Cysteine. O-Phospho-L-serine + Hydrogen sulfide <=> L-Cysteine + Orthophosphate (R07274, EC 2.5.1.47). Catalysed by cysteine synthase: DVR09_06270.
L-Phenylalanine => L-Tyrosine. Tetrahydrobiopterin + L-Phenylalanine + Oxygen <=> Dihydrobiopterin + L-Tyrosine + H2O (R01795, EC 1.14.16.1). Catalysed by phenylalanine-4-hydroxylase: DVR09_01655.
L-Histidinol => L-Histidine. L-Histidinol + 2 NAD+ + H2O <=> L-Histidine + 2 NADH + 2 H+ (R01158, EC 1.1.1.23). Catalysed by histidinol dehydrogenase: hisD.
L-Leucine <=> 4-Methyl-2-oxopentanoate. L-Leucine + 2-Oxoglutarate <=> 4-Methyl-2-oxopentanoate + L-Glutamate (R01090, EC 2.6.1.42). Catalysed by branched-chain amino acid aminotransferase: DVR09_08210.

Modules complete in this genome:
Valine/isoleucine biosynthesis, pyruvate => valine / 2-oxobutanoate => isoleucine (M00019)
Serine biosynthesis, glycerate-3P => serine (M00020)
Cysteine biosynthesis, serine => cysteine (M00021)
Shikimate pathway, phosphoenolpyruvate + erythrose-4P => chorismate (M00022)
Phenylalanine biosynthesis, chorismate => phenylpyruvate => phenylalanine (M00024)
Histidine biosynthesis, PRPP => histidine (M00026)
Ornithine biosynthesis, glutamate => ornithine (M00028)
Tyrosine biosynthesis, chorismate => arogenate => tyrosine (M00040)
Citrate cycle, first carbon oxidation, oxaloacetate => 2-oxoglutarate (M00010)
Glycolysis, core module involving three-carbon compounds (M00002)
PRPP biosynthesis, ribose-5P => PRPP (M00005)
Pentose phosphate pathway, non-oxidative phase, fructose-6P => ribose-5P (M00007)
Proline biosynthesis, glutamate => proline (M00015)
Threonine biosynthesis, aspartate => homoserine => threonine (M00018)
Isoleucine biosynthesis, threonine => 2-oxobutanoate => isoleucine (M00570)
Leucine biosynthesis, 2-oxoisovalerate => 2-oxoisocaproate (M00432)
Arginine biosynthesis, ornithine => arginine (M00844)
